Bifidobacterium longum infantis ATCC 15697 (cgj-tang/MAMBO_MCMC_run): Citric Acid Cycle
Organism: Bifidobacterium longum subsp. infantis
9 reactions and 8 genes.
The model file names no subsystems; reactions are grouped by the subsystem or pathway that their identifiers have in BiGG, VMH, KEGG or MetaCyc, so a group may be only a fragment of its pathway.

1. aconitase (ACONT), EC 4.2.1.3
   Citrate <-> Isocitrate  (cytosol)
   Genes: 391904.5.peg.936

2. aconitase (half-reaction B, Isocitrate hydro-lyase) (ACONTb), EC 4.2.1.3
   cis-Aconitate + H2O <-> Isocitrate  (cytosol)
   Genes: 0000000.0.peg.936

3. isocitrate dehydrogenase (NADP) (ICDHy), EC 1.1.1.42
   Isocitrate + NADP+ -> 2-Oxoglutarate + CO2 + NADPH  (cytosol)
   Genes: 391904.5.peg.1046

4. aconitase (half-reaction A, Citrate hydro-lyase) (ACONTa), EC 4.2.1.3
   Citrate <-> cis-Aconitate + H2O  (cytosol)
   Genes: 0000000.0.peg.936

5. Oxaloacetate synthase, reversible (OAASr), EC 2.3.3.1, 2.3.3.3, 4.1.3.7
   Citrate + CoA + H+ <-> Acetyl-CoA + H2O + Oxaloacetate  (cytosol)
   Genes: 391904.5.peg.580

6. malate dehydrogenase (MDH), EC 1.1.1.37
   (S)-malate(2-) + NAD+ <-> H+ + NADH + Oxaloacetate  (cytosol)

7. succinate dehydrogenase (irreversible) (menaquinone8) (SUCDimq)
   Menaquinone 8 + Succinate -> Fumarate + Menaquinol 8  (cytosol)
   Genes: 391904.5.peg.1709 and 391904.5.peg.1710

8. fumarase (FUM), EC 4.2.1.2
   Fumarate + H2O <-> (S)-malate(2-)  (cytosol)

9. succinyl-CoA synthetase (ADP-forming) (SUCOAS), EC 6.2.1.5
   ATP + CoA + Succinate <-> ADP + phosphate + Succinyl-CoA  (cytosol)
   Genes: 391904.5.peg.1157 and 391904.5.peg.1158

Genes: 391904.5.peg.936, 0000000.0.peg.936, 391904.5.peg.1046, 391904.5.peg.580, 391904.5.peg.1709, 391904.5.peg.1710, 391904.5.peg.1157, 391904.5.peg.1158